Cardiolipin Biosynthesis CL(14:0/14:0/i-20:0/23:0) (SMP0199310)

Organism: Homo sapiens
Category: Metabolic

Summary:
Cardiolipin (CL) is an important component of the inner mitochondrial membrane where it constitutes about 20% of the total lipid composition. It is essential for the optimal function of numerous enzymes that are involved in mitochondrial energy metabolism (Wikipedia). Cardiolipin biosynthesis occurs mainly in the mitochondria, but there also exists an alternative synthesis route for CDP-diacylglycerol that takes place in the endoplasmic reticulum. This second route may supplement this pathway. All membrane-localized enzymes are coloured dark green in the image. First, dihydroxyacetone phosphate (or glycerone phosphate) from glycolysis is used by the cytosolic enzyme glycerol-3-phosphate dehydrogenase [NAD(+)] to synthesize sn-glycerol 3-phosphate. Second, the mitochondrial outer membrane enzyme glycerol-3-phosphate acyltransferase esterifies an acyl-group to the sn-1 position of sn-glycerol 3-phosphate to form 1-acyl-sn-glycerol 3-phosphate (lysophosphatidic acid or LPA). Third, the enzyme 1-acyl-sn-glycerol-3-phosphate acyltransferase converts LPA into phosphatidic acid (PA or 1,2-diacyl-sn-glycerol 3-phosphate) by esterifying an acyl-group to the sn-2 position of the glycerol backbone. PA is then transferred to the inner mitochondrial membrane to continue cardiolipin synthesis. Fourth, magnesium-dependent phosphatidate cytidylyltransferase catalyzes the conversion of PA into CDP-diacylglycerol. Fifth, CDP-diacylglycerol--glycerol-3-phosphate 3-phosphatidyltransferase synthesizes phosphatidylglycerophosphate (PGP). Sixth, phosphatidylglycerophosphatase and protein-tyrosine phosphatase dephosphorylates PGP to form phosphatidylglycerol (PG). Last, cardiolipin synthase catalyzes the synthesis of cardiolipin by transferring a phosphatidyl group from a second CDP-diacylglycerol to PG. It requires a divalent metal cation cofactor.

References:
PMID 16678169, PMID 21173190, PMID 22409430, PMID 16460752, PMID 24549054, PMID 7772607, PMID 14702039, PMID 17974005